One subsystem of Path2Models BMID000000140828, a genome-scale metabolic model of Erwinia amylovora (strain CFBP1430): 2 reactions and 1 gene.
The model assigns no subsystems; reactions are grouped by the KEGG pathway of their KEGG reaction, so a group may be only a fragment of its pathway. Arrows are two-way because the pipeline did not curate directions.

1. (N-Acetylneuraminyl)-galactosylglucosylceramide N-acetylgalactosaminyltransferase, EC 2.4.1.165, 2.4.1.92
   H(+) + UDP + beta-D-GalNAc-(1->4)-[alpha-Neu5Ac-(2->3)]-beta-D-Gal-(1->4)-beta-D-Glc-(1<->1')-Cer <-> UDP-N-acetyl-alpha-D-galactosamine + alpha-N-acetylneuraminyl-(2->3)-alpha-D-galactosyl-(1->4)-beta-D-glucosyl-(1<->1)-ceramide  (intracellular)
   Genes: EAMY_0363

2. N-Acetyl-D-galactosaminyl-(N-acetylneuraminyl)-D-galactosyl-D- glucosylceramide N-acetylhexosaminohydrolase, EC 3.2.1.52
   H2O + beta-D-GalNAc-(1->4)-[alpha-Neu5Ac-(2->3)]-beta-D-Gal-(1->4)-beta-D-Glc-(1<->1')-Cer <-> N-acetyl-D-galactosamine + alpha-N-acetylneuraminyl-(2->3)-alpha-D-galactosyl-(1->4)-beta-D-glucosyl-(1<->1)-ceramide  (intracellular)
   Genes: EAMY_0363

Subsystem: Glycosphingolipid biosynthesis - ganglio series